blankName (saracardoso/Metabolic_Models): Glycine, serine and threonine metabolism
Organism: Homo sapiens
63 reactions and 50 genes.

1. MAR00457, EC 2.7.1.31
   ATP + glycerate => 3-phospho-D-glycerate + ADP + H+  (cytosol)
   Genes: GLYCTK
   Evidence: PMID 16753811, 216417, 2537226, 6252205
   Rhea 23517, 23516; KEGG R01514; MetaNetX MNXR100328 Closed in the default model.

2. MAR03839, EC 1.1.1.95
   3-phospho-D-glycerate + NAD+ <=> 3-phosphonooxypyruvate + H+ + NADH  (cytosol)
   Genes: PHGDH or UBAC2
   Evidence: PMID 14645240
   KEGG R01513; MetaNetX MNXR102527

3. MAR03841, EC 2.6.1.52
   3-phosphonooxypyruvate + glutamate <=> 3-phosphoserine + AKG  (cytosol)
   Genes: PSAT1
   Evidence: PMID 12633500, 6089514
   KEGG R04173; MetaNetX MNXR103225

4. MAR03843, EC 3.1.3.3
   3-phosphoserine + H2O => Pi + serine  (cytosol)
   Genes: VPS29 or PSPH
   Evidence: PMID 4307821
   KEGG R00582; MetaNetX MNXR103260 Closed in the default model.

5. MAR03845, EC 2.1.2.1
   serine + THF => 5,10-methylene-THF + glycine + H2O  (cytosol)
   Genes: SHMT1
   Evidence: PMID 10762066, 6821365, 8505317
   Rhea 15484, 15481; KEGG R00945; MetaNetX MNXR100142 Closed in the default model.

6. MAR03901, EC 2.1.1.20
   glycine + SAM => H+ + SAH + sarcosine  (cytosol)
   Genes: GNMT
   Evidence: PMID 9597750
   Rhea 19938, 19937; KEGG R00367; MetaNetX MNXR100391

7. MAR04700, EC 1.5.8.4
   formaldehyde + H+ + NADPH + sarcosine <=> dimethylglycine + H2O + NADP+  (cytosol)
   Genes: PDPR or DMGDH
   KEGG R01565; MetaNetX MNXR107055

8. MAR04582, EC 2.1.4.1
   arginine + glycine <=> guanidinoacetate + ornithine  (cytosol)
   Genes: GATM
   Evidence: PMID 15465786, 9148748
   KEGG R00565; MetaNetX MNXR106585

9. Formation of Hexanoyl-Glycine (MAR11555), EC 2.3.1.13
   glycine + hexanoyl-CoA => CoA + H+ + Hexanoyl-Glycine  (cytosol)
   Genes: GLYAT
   Evidence: PMID 500826, 8283379, 22133302, 8725270 Closed in the default model.

10. Formation of Suberyl-Glycine (MAR11562), EC 2.3.1.13
   glycine + Suberyl Coenzyme A => CoA + H+ + Suberyl-Glycine  (cytosol)
   Genes: GLYAT
   Evidence: PMID 2775902, 947635 Closed in the default model.

11. MAR03883, EC 4.3.1.17, 4.3.1.19
   serine => H+ + NH3 + pyruvate  (cytosol)
   Genes: SDS or SDSL or SRR
   Evidence: PMID 4433562
   KEGG R00220; MetaNetX MNXR104339 Closed in the default model.

12. MAR04198, EC 2.6.1.51
   pyruvate + serine => alanine + hydroxypyruvate  (cytosol)
   Genes: AGXT
   Evidence: PMID 10347152, 6469715
   KEGG R00585; MetaNetX MNXR104504

13. MAR04200, EC 4.3.1.17, 4.3.1.19
   serine => dehydroalanine + H2O  (cytosol)
   Genes: SDS or SDSL or SRR
   Evidence: PMID 4433562
   KEGG R00590; MetaNetX MNXR104344 Closed in the default model.

14. MAR03974, EC 4.3.1.17, 4.3.1.19
   dehydroalanine + H2O => H+ + NH3 + pyruvate  (cytosol)
   Genes: SDS or SDSL or SRR
   Evidence: PMID 15618015, 4156834
   KEGG R08698; MetaNetX MNXR94778 Closed in the default model.

15. MAR00460, EC 2.7.1.31
   ATP + glycerate => 3-phospho-D-glycerate + ADP + H+  (mitochondria)
   Genes: GLYCTK
   Evidence: PMID 16753811, 216417, 2537226, 6252205
   Rhea 23517, 23516; KEGG R01514; MetaNetX MNXR100328 Closed in the default model.

16. MAR03750, EC 2.3.1.13
   CoA + H+ + isobutyrylglycine => glycine + isobutyryl-CoA  (mitochondria)
   Genes: GLYAT or GLYATL2 or GLYATL1
   Evidence: PMID 3707752
   MetaNetX MNXR103672 Closed in the default model.

17. MAR03771, EC 2.3.1.13
   CoA + H+ + isovalerylglycine <=> glycine + isovaleryl-CoA  (mitochondria)
   Genes: GLYAT or GLYATL2 or GLYATL1
   Evidence: PMID 3707752
   MetaNetX MNXR103670

18. MAR03782, EC 2.3.1.13
   2-methylbutyryl-CoA + glycine => 2-methylbutyrylglycine + CoA + H+  (mitochondria)
   Genes: GLYAT or GLYATL2 or GLYATL1
   Evidence: PMID 3707752
   MetaNetX MNXR103671 Closed in the default model.

19. MAR03847, EC 2.3.1.29
   CoA + L-2-amino-3-oxobutanoic acid <=> acetyl-CoA + glycine  (mitochondria)
   Genes: GCAT
   Rhea 20739, 20736; KEGG R00371; MetaNetX MNXR100313

20. Acetylation of Glycine (MAR10357)
   acetyl-CoA + glycine => CoA + H+ + Acetyl-Glycine  (mitochondria)
   Evidence: PMID 24816252

21. Acetylation of Threonine (MAR10403)
   acetyl-CoA + threonine => CoA + H+ + Acetyl-Threonine  (mitochondria)
   Evidence: PMID 24816252 Closed in the default model.

22. Acetylation of Homoserine (MAR10444)
   acetyl-CoA + homoserine => CoA + H+ + Acetylhomoserine  (mitochondria)
   Evidence: PMID 24816252 Closed in the default model.

23. MAR04742, EC 2.3.1.37
   glycine + H+ + succinyl-CoA => 5-aminolevulinate + CO2 + CoA  (mitochondria)
   Genes: ALAS1 or ALAS2 or CPNE7
   Evidence: PMID 7592562
   Rhea 12922, 12921; KEGG R00830; MetaNetX MNXR95695

24. MAR04792, EC 2.1.2.1
   5,10-methylene-THF + glycine + H2O => serine + THF  (mitochondria)
   Genes: SHMT2
   Evidence: PMID 10762066, 6821365, 8505317
   Rhea 15484, 15481; KEGG R00945; MetaNetX MNXR100142 Closed in the default model.

25. MAR08434, EC 1.8.1.4, 2.1.2.10
   S-aminomethyldihydrolipoamide + THF => 5,10-methylene-THF + dihydrolipoamide + H+ + NH3  (mitochondria)
   Genes: DLD and GCSH and AMT and GLDC
   MetaNetX MNXR100067

26. MAR06409, EC 1.8.1.4, 2.1.2.10
   H+ + lipoamide + NADH <=> dihydrolipoamide + NAD+  (mitochondria)
   Genes: DLD and GCSH and AMT and GLDC
   Evidence: PMID 2643922
   KEGG R01698; MetaNetX MNXR100066

27. MAR08436, EC 1.8.1.4, 2.1.2.10
   S-aminomethyldihydrolipoylprotein + THF => 5,10-methylene-THF + dihydrolipoylprotein + H+ + NH3  (mitochondria)
   Genes: DLD and GCSH and AMT and GLDC
   KEGG R04125; MetaNetX MNXR100068, MNXR100070

28. MAR08437, EC 1.8.1.4, 2.1.2.10
   H+ + lipoylprotein + NADH <=> dihydrolipoylprotein + NAD+  (mitochondria)
   Genes: DLD and GCSH and AMT and GLDC
   KEGG R03815; MetaNetX MNXR100069, MNXR100071

29. MAR08433, EC 1.8.1.4, 2.1.2.10
   glycine + H+ + lipoamide => CO2 + S-aminomethyldihydrolipoamide  (mitochondria)
   Genes: DLD and GCSH and AMT and GLDC
   MetaNetX MNXR100066

30. MAR08435, EC 1.4.4.2
   glycine + H+ + lipoylprotein => CO2 + S-aminomethyldihydrolipoylprotein  (mitochondria)
   Genes: DLD and GCSH and AMT and GLDC
   KEGG R03425; MetaNetX MNXR100067, MNXR100069

31. Formation of Propionyl-Glycine (MAR11502), EC 2.3.1.13
   glycine + propanoyl-CoA => CoA + H+ + Propionyl-Glycine  (mitochondria)
   Genes: GLYAT Closed in the default model.

32. Formation of Tiglylglycine (MAR11509), EC 2.3.1.13
   glycine + tiglyl-CoA => CoA + H+ + Tiglyl Glycine  (mitochondria)
   Genes: GLYAT Closed in the default model.

33. MAR03770, EC 1.3.8.5
   3-methylcrotonyl-CoA + FADH2 <=> FAD + isovaleryl-CoA  (mitochondria)
   Genes: ACADSB
   KEGG R04095

34. MAR03752, EC 1.3.8.5
   FADH2 + methacrylyl-CoA <=> FAD + isobutyryl-CoA  (mitochondria)
   Genes: ACADSB

35. MAR03772, EC 2.3.1.13
   3-methylcrotonoylglycine + CoA + H+ => 3-methylcrotonyl-CoA + glycine  (mitochondria)
   Genes: GLYAT or GLYATL2 or GLYATL1
   Evidence: PMID 657530, 11406611
   MetaNetX MNXR103609 Closed in the default model.

36. MAR03784, EC 1.3.8.5
   2-methylbutyryl-CoA + FAD => FADH2 + tiglyl-CoA  (mitochondria)
   Genes: ACADSB Closed in the default model.

37. MAR03849, EC 1.5.3.1, 1.5.99.1
   H2O + O2 + sarcosine => formaldehyde + glycine + H2O2  (peroxisome)
   Genes: SARDH or PIPOX
   Rhea 13314, 13313; KEGG R00610 Closed in the default model.

38. MAR04789, EC 1.4.3.3
   glycine + H2O + O2 => glyoxalate + H+ + H2O2 + NH3  (peroxisome)
   Genes: DAO
   KEGG R00366; MetaNetX MNXR100352 Closed in the default model.

39. MAR04791, EC 2.6.1.44
   alanine + glyoxalate => glycine + pyruvate  (peroxisome)
   Genes: AGXT
   KEGG R00369; MetaNetX MNXR95618 Closed in the default model.

40. MAR04467, EC 2.6.1.51
   pyruvate + serine => alanine + hydroxypyruvate  (peroxisome)
   Genes: AGXT
   KEGG R00585; MetaNetX MNXR104504 Closed in the default model.

41. MAR03852, EC 1.4.3.21
   aminoacetone + H2O + O2 => H+ + H2O2 + methylglyoxal + NH3  (cytosol)
   Genes: AOC3
   KEGG R02529; MetaNetX MNXR95149 Closed in the default model.

42. MAR03856, EC 1.1.1.79, 1.1.1.81
   H+ + methylglyoxal + NADH => D-lactaldehyde + NAD+  (cytosol)
   Genes: GRHPR
   KEGG R02527; MetaNetX MNXR101008

43. MAR03860
   H+ + L-2-amino-3-oxobutanoic acid => aminoacetone + CO2  (mitochondria)
   KEGG R03758; MetaNetX MNXR95851

44. MAR03939, EC 2.3.1.37
   2-amino-3-oxoadipate + CoA => glycine + succinyl-CoA  (mitochondria)
   Genes: ALAS1 or ALAS2 or CPNE7
   Evidence: PMID 7592562
   KEGG R00831 Closed in the default model.

45. MAR04199, EC 3.5.1.14
   H2O + N-acetyl-L-alanine => acetate + alanine  (cytosol)
   Genes: ABHD14A-ACY1 or ACY1
   Evidence: PMID 9518469
   MetaNetX MNXR103710 Closed in the default model.

46. MAR04584, EC 2.7.3.2
   ATP + creatine => ADP + creatine-phosphate + H+  (cytosol)
   Genes: CKM or CKMT2 or CKB or CKMT1A or CKMT1B Closed in the default model.

47. MAR04696, EC 1.1.99.1
   choline + NAD+ => betaine_aldehyde + H+ + NADH  (cytosol)
   Genes: CHDH
   KEGG R08557; MetaNetX MNXR96697

48. MAR04697, EC 1.2.1.8
   betaine_aldehyde + H2O + NAD+ => betaine + 2 H+ + NADH  (cytosol)
   Genes: ALDH7A1
   Evidence: PMID 10505788, 7646513
   KEGG R02565; MetaNetX MNXR96237 Closed in the default model.

49. MAR04699, EC 2.1.1.5
   betaine + homocysteine => dimethylglycine + methionine  (cytosol)
   Genes: BHMT2 or BHMT
   KEGG R02821; MetaNetX MNXR96250 Closed in the default model.

50. MAR04698, EC 1.2.1.8
   betaine_aldehyde + H2O + NADP+ => betaine + 2 H+ + NADPH  (cytosol)
   Genes: ALDH7A1
   Evidence: PMID 10505788, 7646513
   KEGG R02566; MetaNetX MNXR96238

51. MAR04788, EC 2.6.1.44
   alanine + glyoxalate => glycine + pyruvate  (mitochondria)
   Genes: AGXT2 or AGXT
   KEGG R00369; MetaNetX MNXR95618 Closed in the default model.

52. MAR08439, EC 1.5.8.4
   dimethylglycine + FAD + H2O => FADH2 + formaldehyde + sarcosine  (mitochondria)
   Genes: DMGDH
   MetaNetX MNXR97521 Closed in the default model.

53. MAR08441, EC 1.1.99.1
   choline + FAD => betaine_aldehyde + FADH2  (mitochondria)
   Genes: CHDH
   MetaNetX MNXR96702 Closed in the default model.

54. MAR08440, EC 1.2.1.8
   betaine_aldehyde + H2O + NAD+ => betaine + 2 H+ + NADH  (mitochondria)
   Genes: ALDH7A1
   KEGG R02565; MetaNetX MNXR96237 Closed in the default model.

55. MAR09718, EC 2.7.1.39
   ATP + homoserine => ADP + H+ + O-phospho-L-homoserine  (cytosol)
   KEGG R01771; MetaNetX MNXR100737

56. MAR09486, EC 4.2.3.1
   H2O + O-phospho-L-homoserine => Pi + threonine  (cytosol)
   Genes: THNSL1
   KEGG R01466; MetaNetX MNXR104846

57. MAR04284
   threonine => acetaldehyde + glycine  (cytosol)
   KEGG R00751; MetaNetX MNXR104833 Closed in the default model.

58. MAR04348, EC 4.3.1.19
   threonine => 2-oxobutyrate + H+ + NH3  (cytosol)
   Genes: SDS or SDSL
   KEGG R00996; MetaNetX MNXR104714 Closed in the default model.

59. MAR08442, EC 1.2.7.2
   2-oxobutyrate + CoA + NAD+ => CO2 + NADH + propanoyl-CoA  (cytosol)
   MetaNetX MNXR102133 Closed in the default model.

60. MAR05392, EC 6.3.2.17
   6 ATP + 6 glutamate + THF => 6 ADP + 6 H+ + 6 Pi + THF-hexaglutamate  (cytosol)
   Genes: FPGS
   Evidence: PMID 16859665, 2645826, 2695555, 7027025, 7142207
   KEGG R00942; MetaNetX MNXR105464 Closed in the default model.

61. MAR05393, EC 3.4.19.9
   6 H2O + THF-hexaglutamate => 6 glutamate + THF  (cytosol)
   Genes: GGH
   Evidence: PMID 12909365, 16859665
   KEGG R04242; MetaNetX MNXR105465 Closed in the default model.

62. MAR07702, EC 1.1.1.79, 1.1.1.81
   glyoxalate + H+ + NADPH <=> glycolate + NADP+  (cytosol)
   Genes: GRHPR
   KEGG R00465; MetaNetX MNXR100332

63. MAR07703, EC 1.1.3.15
   glycolate + O2 => glyoxalate + H2O2  (cytosol)
   Genes: HAO1 or HAO2
   KEGG R00475; MetaNetX MNXR100338 Closed in the default model.